pentachlorophenol degradation in an organism or community that the file does not name
Subsystem of Rectum.out.p_ctg.gfa.seq.fa.len.circular.fa.122 (ParkinsonLab/ChickenGIT_modeling), a genome-scale metabolic model of an organism or community that the file does not name. It holds 3 reactions and 1 gene.

1. 3-oxoadipate:NAD+ oxidoreductase (rxn02141_c0), EC 1.3.1.32
   H+ + NADH + Maleylacetate → NAD + 3-Oxoadipate  (cytosol)
   Genes: Rectum_out_p_ctg_gfa_seq_fa_len_circular_1019303_1017888

2. 3-oxoadipate:NADP+ oxidoreductase (rxn02142_c0), EC 1.3.1.32
   H+ + NADPH + Maleylacetate → NADP + 3-Oxoadipate  (cytosol)
   Genes: Rectum_out_p_ctg_gfa_seq_fa_len_circular_1019303_1017888

3. maleylacetate reductase (rxn16086_c0), EC 1.3.1.32
   H+ + NADH + 5-Methylmaleylacetate → NAD + 2-Methyl-3-oxoadipate  (cytosol)
   Genes: Rectum_out_p_ctg_gfa_seq_fa_len_circular_1019303_1017888